Lysine metabolism in Veillonella atypica KON
Subsystem of AGORA2 Veillonella atypica KON, a genome-scale metabolic model of Veillonella atypica KON, version 2.01. It holds 10 reactions and 12 genes.

1. L,L-diaminopimelate aminotransferase, EC 2.6.1.83
   LL-2,6-Diaminoheptanedioate + 2-Oxoglutarate <=> L-glutamate + Water + proton + 2,3,4,5-Tetrahydrodipicolinate  (cytosol)
   Genes: VAHSUH02_RS00485
   MetaNetX MNXR33992

2. Lysine biosynthesis AAA pathway 2/AcetylCoA to Lysine
   N2-Acetyl-L-aminoadipyl-delta-phosphate + Nicotinamide adenine dinucleotide phosphate - reduced => N2-Acetyl-L-aminoadipate semialdehyde + Nicotinamide adenine dinucleotide phosphate + hydrogenphosphate  (cytosol)
   Genes: WP_005383345.1 or VAHSUH02_RS05565
   MetaNetX MNXR22677

3. N2-(D-1-carboxylethyl)-L-lysine:NADP+ oxidoreductase (L-lysine-forming)
   Water + Lysopine + Nicotinamide adenine dinucleotide phosphate <=> proton + L-lysine + Nicotinamide adenine dinucleotide phosphate - reduced + Pyruvate  (cytosol)
   Genes: VAHSUH02_RS02390 or WP_005382338.1

4. lysine decarboxylase, EC 4.1.1.18
   proton + L-lysine => 1,5-Diaminopentane + Carbon dioxide  (cytosol)
   Genes: VAHSUH02_RS03970
   MetaNetX MNXR3346

5. 2,5-Diaminohexanoate:NADP+ oxidoreductase (deaminating)
   2,5-Diaminohexanoate + Water + Nicotinamide adenine dinucleotide phosphate <=> 2-Amino-5-oxohexanoate + proton + Nicotinamide adenine dinucleotide phosphate - reduced + Ammonium  (cytosol)
   Genes: O3598_RS04585

6. 2,5-Diaminohexanoate:NAD+ oxidoreductase (deaminating)
   2,5-Diaminohexanoate + Water + Nicotinamide adenine dinucleotide <=> 2-Amino-5-oxohexanoate + proton + Nicotinamide adenine dinucleotide - reduced + Ammonium  (cytosol)
   Genes: O3598_RS04585

7. diaminopimelate epimerase, EC 5.1.1.7
   LL-2,6-Diaminoheptanedioate <=> meso-2,6-Diaminoheptanedioate  (cytosol)
   Genes: WP_005381293.1 or VAHSUH02_RS01575
   MetaNetX MNXR1432

8. diaminopimelate decarboxylase, EC 4.1.1.20
   meso-2,6-Diaminoheptanedioate + proton => Carbon dioxide + L-lysine  (cytosol)
   Genes: VAHSUH02_RS06085 or WP_038148810.1
   MetaNetX MNXR1430

9. D-Lysine:2-oxocarboxylate aminotransferase
   2-Oxocarboxylate + D-lysine <=> 6-amino-2-oxohexanoic acid + D-Amino acid + proton  (cytosol)
   Genes: WP_005383167.1

10. L-2-Amino-6-oxopimelate conversion to 2,3,4,5-Tetrahydrodipicolinate (spontaneous)
   L-2-Amino-6-oxopimelate => Water + proton + 2,3,4,5-Tetrahydrodipicolinate  (cytosol)
   MetaNetX MNXR15641